Porphyrin and chlorophyll metabolism in Saccharomyces cerevisiae S288C
Subsystem of The Consensus Genome-Scale Metabolic Model of Yeast (vttresearch/Comp2GPR), a genome-scale metabolic model of Saccharomyces cerevisiae S288C. It holds 17 reactions and 10 genes.

1. 5-aminolevulinate synthase, EC 2.3.1.37
   H+ + L-glycine + succinyl-CoA → 5-aminolevulinate + CO2 + CoA  (mitochondrion)
   Genes: HEM1

2. porphobilinogen synthase, EC 4.2.1.24
   2 5-aminolevulinate → H+ + 2 H2O + porphobilinogen  (cytoplasm)
   Genes: HEM2

3. hydroxymethylbilane synthase, EC 2.5.1.61
   H2O + 4 porphobilinogen → 4 ammonium + preuroporphyrinogen  (cytoplasm)
   Genes: HEM3

4. uroporphyrinogen-III synthase, EC 4.2.1.75
   preuroporphyrinogen → H2O + uroporphyrinogen III  (cytoplasm)
   Genes: HEM4

5. uroporphyrinogen decarboxylase (uroporphyrinogen III), EC 4.1.1.37
   4 H+ + uroporphyrinogen III → 4 CO2 + coproporphyrinogen III  (cytoplasm)
   Genes: HEM12

6. coproporphyrinogen oxidase (O2 required), EC 1.3.3.3
   coproporphyrinogen III + 2 H+ + oxygen → 2 CO2 + 2 H2O + protoporphyrinogen  (cytoplasm)
   Genes: HEM13

7. uroporphyrinogen methyltransferase, EC 2.1.1.107
   2 S-adenosyl-L-methionine + uroporphyrinogen III → H+ + precorrin-2 + 2 S-adenosyl-L-homocysteine  (cytoplasm)

8. sirohydrochlorin dehydrogenase, EC 1.3.1.76, 4.99.1.4
   NAD + precorrin-2 → 2 H+ + NADH + sirohydrochlorin  (cytoplasm)
   Evidence: PMID 11980703
   Note: model.S(601,765) curated (PR #222)

9. sirohydrochlorin ferrochetalase, EC 1.3.1.76, 4.99.1.4
   iron(2+) + sirohydrochlorin → 2 H+ + siroheme  (cytoplasm)
   Genes: MET8
   Evidence: PMID 11980703
   Note: model.S(601,766) curated (PR #222)

10. protoporphyrinogen oxidase, EC 1.3.3.4
   3 oxygen + 2 protoporphyrinogen → 6 H2O + 2 protoporphyrin  (mitochondrion)

11. ferrochelatase, EC 4.99.1.1
   iron(2+) + protoporphyrin → ferroheme b + 2 H+  (mitochondrion)
   Genes: HEM15

12. Heme O synthase, EC 2.5.1.-
   farnesyl diphosphate + ferroheme b + H2O → diphosphate + heme o  (mitochondrion)
   Evidence: PMID 11788607

13. heme O monooxygenase, EC 1.18.1.6
   heme o + NADH + oxygen → H2O + heme a + NAD  (mitochondrion)
   Evidence: PMID 11788607

14. Cytochrome c apocytochrome-c-lyase, EC 4.4.1.17, 4.4.1.-
   Cytochrome c ⇌ ferroheme b + Apocytochrome c  (mitochondrion)
   Genes: CYC3
   Note: added after new annotation (PR #142) | MetaNetX ID curated (PR #220)

15. Fe(II):oxygen oxidoreductase; Fe2+:oxygen oxidoreductase, EC 1.16.3.1
   4 H+ + 4 iron(2+) + oxygen ⇌ 2 H2O + 4 iron(3+)  (mitochondrion)
   Genes: YFH1
   Note: added after new annotation (PR #142)

16. Fe(II):NADP+ oxidoreductase, EC 1.16.1.7
   NADPH [cytoplasm] + 2 iron(3+) [extracellular] ⇌ H+ [cytoplasm] + 2 iron(2+) [cytoplasm] + NADP(+) [cytoplasm]
   Note: added after new annotation (PR #142)

17. Fe(II):NADP+ oxidoreductase, EC 1.16.1.7
   NADPH [cytoplasm] + 2 iron(3+) [vacuole] ⇌ H+ [cytoplasm] + 2 iron(2+) [cytoplasm] + NADP(+) [cytoplasm]
   Note: added after new annotation (PR #142)

Genes: HEM1, HEM13, HEM15, HEM3, HEM2, MET8, HEM12, HEM4, CYC3, YFH1